One subsystem of Model Exported from COBRA Toolbox (emilpaulitz/PCM), a genome-scale metabolic model of an organism or community that the file does not name: 7 reactions and 2 genes.

- Adenosine 5-triphosphate + H+, proton + Pyridoxal + 0.447825 prot_standard → Adenosine 5-diphosphate + Pyridoxal phosphate in the chloroplast. ATP:pyridoxal 5'-phosphotransferase (EC 2.7.1.35), no gene assigned. Imported from aragem model, gpr from Uniprot
- H2O, water + O2, oxygen + H+, proton + Pyridoxamine phosphate + 0.499798 prot_Q9LTX3 → Pyridoxal phosphate + Hydrogen peroxide + Ammonia in the chloroplast. pyridoxamine-5'-phosphate:oxygen oxidoreductase (deaminating) (EC 1.4.3.5), encoded by At5g49970. Imported from aragem model, gpr from Uniprot
- O2, oxygen + Pyridoxine phosphate + 0.499798 prot_Q9LTX3 → Pyridoxal phosphate + Hydrogen peroxide in the chloroplast. pyridoxine 5'-phosphate:oxygen oxidoreductase (EC 1.4.3.5), encoded by At5g49970. Imported from aragem model, gpr from Uniprot
- Nicotinamide adenine dinucleotide phosphate + Pyridoxine + 3.7271 prot_Q56Y42 → Nicotinamide adenine dinucleotide phosphate - reduced + H+, proton + Pyridoxal in the chloroplast. pyridoxine:NADP+ 4-oxidoreductase (EC 1.1.1.65), encoded by At5g53580. Imported from aragem model, gpr from Uniprot
- Nicotinamide adenine dinucleotide phosphate - reduced + H+, proton + Pyridoxal + 0.756709 prot_Q56Y42 → Nicotinamide adenine dinucleotide phosphate + Pyridoxine in the chloroplast. pyridoxine:NADP+ 4-oxidoreductase (reversible) (EC 1.1.1.65), encoded by At5g53580. Imported from aragem model, gpr from Uniprot
- Adenosine 5-triphosphate + H+, proton + Pyridoxine + 0.447825 prot_standard → Adenosine 5-diphosphate + Pyridoxine phosphate in the chloroplast. ATP:pyridoxine 5'-phosphotransferase (EC 2.7.1.35), no gene assigned. Imported from aragem model, gpr from Uniprot
- Adenosine 5-triphosphate + H+, proton + Pyridoxamine + 0.447825 prot_standard → Adenosine 5-diphosphate + Pyridoxamine phosphate in the chloroplast. ATP:pyridoxal 5'-phosphotransferase (EC 2.7.1.35), no gene assigned. Imported from aragem model, gpr from Uniprot

Subsystem: MetaCyc:pyridoxal 5'-phosphate salvage I